# Triacylglycerol Metabolism TG(10:0/12:0/23:1(9Z)) (SMP0006825, PW007683)

Organism: Saccharomyces cerevisiae
Category: Metabolite Pathway / Metabolic

## Reactions
1. long-chain fatty acyl-CoA + Glycerol 3-phosphate => Coenzyme A + LPA(10:0/0:0); catalysed by Glycerol-3-phosphate O-acyltransferase (GPT2, SCT1); EC 2.3.1.15,2.3.1.42
2. LPA(10:0/0:0) + long-chain fatty acyl-CoA => Coenzyme A + PA(10:0/23:1(9Z)); catalysed by oleoyl-CoA: lysophosphatidate acyltransferase (LOA1, ALE1, TGL4, SLC1, TGL5); EC 2.3.1.23,2.3.1.51
3. PA(10:0/23:1(9Z)) + Water => DG(10:0/23:1(9Z)/0:0) + Phosphate; catalysed by Phosphatidic acid phosphohydrolase 1 (PAH1); EC 3.1.3.4
4. Cytidine triphosphate + DG(10:0/23:1(9Z)/0:0) => PA(10:0/23:1(9Z)) + CDP + Hydrogen Ion; catalysed by CTP-dependent diacylglycerol kinase 1 (DGK1); EC 2.7.1.174
5. Water + DG(10:0/23:1(9Z)/0:0) => Palmitic acid + Hydrogen Ion + MG(12:0/0:0/0:0); catalysed by Lipase 3 (TGL3); EC 3.1.1.3
6. Water + MG(12:0/0:0/0:0) => Glycerol + Palmitic acid + Hydrogen Ion; catalysed by Monoglyceride lipase (YJU3); EC 3.1.1.23
7. DG(10:0/23:1(9Z)/0:0) + MG(12:0/0:0/0:0) => TG(10:0/12:0/23:1(9Z))
8. Water + TG(10:0/12:0/23:1(9Z)) => DG(10:0/23:1(9Z)/0:0) + Hydrogen Ion + Fatty Acid; catalysed by triacylglycerol lipase complex (TGL3, TGL4, TGL5, TGL1, TGL2); EC 3.1.1.13
9. DG(10:0/23:1(9Z)/0:0) + long-chain fatty acyl-CoA => Coenzyme A + TG(10:0/12:0/23:1(9Z)); catalysed by Diacylglycerol O-acyltransferase 1 (DGA1); EC 2.3.1.20,2.3.1.22
10. long-chain fatty acyl-CoA + Glycerol 3-phosphate => Coenzyme A + LPA(10:0/0:0); catalysed by glycerol-3-phosphate O-acyltransferase / dihydroxyacetone phosphate acyltransferase (GPT2); EC 2.3.1.15,2.3.1.42

## Proteins
Lipase 3 (TGL3, P40308); Lipase 2 (TGL2, P54857); Lipase 5 (TGL5, Q12043); Lipase 4 (TGL4, P36165); Diacylglycerol O-acyltransferase 1 (DGA1, Q08650); Sterol esterase TGL1 (TGL1, P34163); Monoglyceride lipase (YJU3, P28321); Glycerol-3-phosphate O-acyltransferase 2 (GPT2, P36148); Glycerol-3-phosphate O-acyltransferase 1 (SCT1, P32784); acyl-CoA:lyso-phospholipid acyltransferase (ALE1, Q08548); Probable 1-acyl-sn-glycerol-3-phosphate acyltransferase (SLC1, P33333); Lysophosphatidic acid:oleoyl-CoA acyltransferase 1 (LOA1, Q06508); glycerol-3-phosphate O-acyltransferase / dihydroxyacetone phosphate acyltransferase (GPT2, P36148); CTP-dependent diacylglycerol kinase 1 (DGK1, Q12382); Phosphatidic acid phosphohydrolase 1 (PAH1, P32567)

## Metabolites
CDP; Coenzyme A; Cytidine triphosphate; DG(10:0/23:1(9Z)/0:0); Fatty Acid; Glycerol; Glycerol 3-phosphate; Hydrogen Ion; LPA(10:0/0:0); MG(12:0/0:0/0:0); PA(10:0/23:1(9Z)); Palmitic acid; Phosphate; TG(10:0/12:0/23:1(9Z)); Water; long-chain fatty acyl-CoA

## Summary
A triglyceride (TG, triacylglycerol, TAG, or triacylglyceride) is an ester derived from glycerol and three fatty acids. The biosynthesis of triacylglycerol is localized to the endoplasmic reticulum membrane and starts with glycerol 3-phosphate reacting with acyl-CoA through a glycerol-3-phosphate O-acyltransferase resulting in the release of lysophosphatidic acid (LPA). This, in turn, reacts with an acyl-CoA through a lipase complex resulting in the release of CoA and phosphatidic acid. Phosphatidic acid reacts with water through a phosphatidic acid phosphohydrolase 1 resulting in the release of a phosphate and a diacylglycerol. This reaction can be reversed through a CTP-dependent diacylglycerol kinase. The diacylglycerol reacts in the endoplasmic reticulum with an acyl-CoA through a diacylglycerol O-acyltransferase resulting in the release of coenzyme A and a triacylglycerol. Triacylglycerol metabolism begins with a reaction with water through lipase resulting in the release of a fatty acid, hydrogen ion, and a diacylglycerol. Diacylglycerol then reacts with a lipase 3 resulting in the release of a fatty acid and a monoacylglycerol. Monoacylglycerol reacts with monoglyceride lipase resulting in the release of a fatty acid in glycerol.

## References
PMID 10515935, PMID 16916618, PMID 16267052, PMID 22345606, PMID 11544256, PMID 8196765, PMID 24374639, PMID 7608137, PMID 1332308, PMID 9169874, PMID 8972579, PMID 8203164, PMID 8408076, PMID 9169867